Path2Models BMID000000142137: Zeatin biosynthesis
Organism: Mycoplasma gallisepticum VA94_7994-1-7P
1 reaction and 1 gene.
The model assigns no subsystems; reactions are grouped by the KEGG pathway of their KEGG reaction, so a group may be only a fragment of its pathway. Arrows are two-way because the pipeline did not curate directions.

reaction | equation | compartment | EC | gene rule | PMID
MNXR59223_i: delta2-isopentenyl-diphosphate:tRNA isopentenyltransferase | Dimethylallyl diphosphate + polynucleotide <-> diphosphate(3-) + tRNA containing 6-isopentenyladenosine | intracellular | 2.5.1.75, 2.5.1.8 | HFMG94VAA_1377 | -